universe_gramneg (cdanielmachado/carveme): Threonine and Lysine Metabolism
Organism: an organism or community that the file does not name
20 reactions.
The model file names no subsystems; reactions are grouped by the subsystem or pathway that their identifiers have in BiGG, VMH, KEGG or MetaCyc, so a group may be only a fragment of its pathway.

reaction | equation | compartment | EC | gene rule | PMID
Aspartate kinase | L-Aspartate + ATP ⇌ 4-Phospho-L-aspartate + ADP | cytosol | 2.7.2.4 | - | -
Aspartate-semialdehyde dehydrogenase | L-Aspartate 4-semialdehyde + Nicotinamide adenine dinucleotide phosphate + Phosphate ⇌ 4-Phospho-L-aspartate + H+ + Nicotinamide adenine dinucleotide phosphate - reduced | cytosol | 1.2.1.11 | - | -
L-allo-threonine dehydrogenase | L-Allo-threonine + Nicotinamide adenine dinucleotide phosphate ⇌ L-2-Amino-3-oxobutanoate + H+ + Nicotinamide adenine dinucleotide phosphate - reduced | cytosol | 1.1.1.381 | - | -
L-2-amino-3-oxobutanoate decarboxylation (spontaneous) | L-2-Amino-3-oxobutanoate + H+ → Aminoacetone + CO2 | cytosol | 1.1.1.381 | - | -
Aminopropanol dehydrogenase reversible | Aminoacetone + H+ + Nicotinamide adenine dinucleotide - reduced ⇌ 1-Aminopropan-2-ol + Nicotinamide adenine dinucleotide | cytosol | 1.1.1.75, 2.3.1.37 | - | -
Homoserine dehydrogenase (NADPH) | L-Homoserine + Nicotinamide adenine dinucleotide phosphate ⇌ L-Aspartate 4-semialdehyde + H+ + Nicotinamide adenine dinucleotide phosphate - reduced | cytosol | 1.1.1.3 | - | -
Dihydrodipicolinate synthase | L-Aspartate 4-semialdehyde + Pyruvate → 2,3-Dihydrodipicolinate + 2 H2O + H+ | cytosol | - | - | -
Dihydrodipicolinate reductase (NADPH) | 2,3-Dihydrodipicolinate + H+ + Nicotinamide adenine dinucleotide phosphate - reduced → Nicotinamide adenine dinucleotide phosphate + 2,3,4,5-Tetrahydrodipicolinate | cytosol | 1.3.1.26 | - | -
Tetrahydrodipicolinate succinylase | H2O + Succinyl-CoA + 2,3,4,5-Tetrahydrodipicolinate → Coenzyme A + N-Succinyl-2-L-amino-6-oxoheptanedioate | cytosol | 2.3.1.117 | - | -
Succinyldiaminopimelate transaminase | 2-Oxoglutarate + N-Succinyl-LL-2,6-diaminoheptanedioate ⇌ L-Glutamate + N-Succinyl-2-L-amino-6-oxoheptanedioate | cytosol | 2.6.1.17 | - | -
Homoserine kinase | ATP + L-Homoserine → ADP + H+ + O-Phospho-L-homoserine | cytosol | 2.7.1.39 | - | -
Threonine synthase | H2O + O-Phospho-L-homoserine → Phosphate + L-Threonine | cytosol | 4.2.3.1 | - | -
Threonine aldolase | L-Threonine → Acetaldehyde + Glycine | cytosol | 4.1.2.48, 4.1.2.5 | - | -
Phospho-L-threonine phosphatase (periplasmic) | H2O + L-Threonine O-3-phosphate → Phosphate + L-Threonine | periplasm | 3.1.3 | - | -
Succinyl-diaminopimelate desuccinylase | H2O + N-Succinyl-LL-2,6-diaminoheptanedioate → LL-2,6-Diaminoheptanedioate + Succinate | cytosol | 3.5.1.18 | - | -
Diaminopimelate epimerase | LL-2,6-Diaminoheptanedioate ⇌ Meso-2,6-Diaminoheptanedioate | cytosol | 5.1.1.7 | - | -
Diaminopimelate decarboxylase | Meso-2,6-Diaminoheptanedioate + H+ → CO2 + L-Lysine | cytosol | 4.1.1.20 | - | -
Lysine 2,3-aminomutase | L-Lysine ⇌ (3S)-3,6-Diaminohexanoate | cytosol | 5.4.3.2 | - | -
Lysine decarboxylase | H+ + L-Lysine → 1,5-Diaminopentane + CO2 | cytosol | 4.1.1.18 | - | -
L-allo-Threonine Aldolase | L-Allo-threonine → Acetaldehyde + Glycine | cytosol | - | - | -